Pathway: Pinene, camphor and geraniol degradation - Burkholderia mallei NCTC 10229
KEGG pathway bml00907
Organism: Burkholderia mallei NCTC 10229 (Prokaryotes > Bacteria > Betaproteobacteria > Burkholderia)
Projected from a reference pathway through KEGG orthologs, so not all of it need apply to this organism.
Class: Metabolism > Metabolism of terpenoids and polyketides

Reactions
* 7-Methyl-3-oxo-6-octenoyl-CoA => 5-Methylhex-4-enoyl-CoA. 7-Methyl-3-oxo-6-octenoyl-CoA + CoA <=> 5-Methylhex-4-enoyl-CoA + Acetyl-CoA (R08091, EC 2.3.1.16). Catalysed by acetyl-CoA acyltransferase: BMA10229_A2332.
* (2E)-5-Methylhexa-2,4-dienoyl-CoA => 3-Hydroxy-5-methylhex-4-enoyl-CoA. (2E)-5-Methylhexa-2,4-dienoyl-CoA + H2O <=> 3-Hydroxy-5-methylhex-4-enoyl-CoA (R08093, EC 4.2.1.17). Catalysed by enoyl-CoA hydratase: BMA10229_0930; 3-hydroxyacyl-CoA dehydrogenase / enoyl-CoA hydratase / 3-hydroxybutyryl-CoA epimerase: BMA10229_A1822.
* 3-Hydroxy-5-methylhex-4-enoyl-CoA => 5-Methyl-3-oxo-4-hexenoyl-CoA. 3-Hydroxy-5-methylhex-4-enoyl-CoA + NAD+ <=> 5-Methyl-3-oxo-4-hexenoyl-CoA + NADH + H+ (R08094, EC 1.1.1.35). Catalysed by 3-hydroxyacyl-CoA dehydrogenase / enoyl-CoA hydratase / 3-hydroxybutyryl-CoA epimerase: BMA10229_A1822.
* 5-Methyl-3-oxo-4-hexenoyl-CoA => 3-Methylcrotonyl-CoA. 5-Methyl-3-oxo-4-hexenoyl-CoA + CoA <=> 3-Methylcrotonyl-CoA + Acetyl-CoA (R08095, EC 2.3.1.16). Catalysed by acetyl-CoA acyltransferase: BMA10229_A2332.
* cis-2-Methyl-5-isopropylhexa-2,5-dienoyl-CoA => 3-Hydroxy-2,6-dimethyl-5-methylene-heptanoyl-CoA. cis-2-Methyl-5-isopropylhexa-2,5-dienoyl-CoA + H2O <=> 3-Hydroxy-2,6-dimethyl-5-methylene-heptanoyl-CoA (R06411, EC 4.2.1.17). Catalysed by enoyl-CoA hydratase: BMA10229_0930; 3-hydroxyacyl-CoA dehydrogenase / enoyl-CoA hydratase / 3-hydroxybutyryl-CoA epimerase: BMA10229_A1822.
* trans-2-Methyl-5-isopropylhexa-2,5-dienoyl-CoA => 3-Hydroxy-2,6-dimethyl-5-methylene-heptanoyl-CoA. trans-2-Methyl-5-isopropylhexa-2,5-dienoyl-CoA + H2O <=> 3-Hydroxy-2,6-dimethyl-5-methylene-heptanoyl-CoA (R06412, EC 4.2.1.17). Catalysed by enoyl-CoA hydratase: BMA10229_0930; 3-hydroxyacyl-CoA dehydrogenase / enoyl-CoA hydratase / 3-hydroxybutyryl-CoA epimerase: BMA10229_A1822.
